1-Acyl-sn-glycero-3-phosphoethanolamine (N-C12:0) metabolism (SMP0693869)

Organism: Thermodesulfovibrio yellowstonii
Category: Metabolite Pathway / Metabolic
Propagated by homology from SMP0652505

Description:
The metabolism of 1-Acyl-sn-glycero-3-phosphoethanolamine compounds represents a tightly coordinated sequence of biosynthetic and degradative processes that connect lipid metabolism with central carbon pathways such as glycolysis. The pathway typically begins with the formation of glycerol 3-phosphate, generated through the NADPH-dependent reduction of dihydroxyacetone phosphate (DHAP) by glycerol-3-phosphate dehydrogenase, linking the lipid pathway to glycolytic intermediates. This glycerol 3-phosphate then serves as a foundational scaffold for phospholipid biosynthesis. In the first acylation step, glycerol-3-phosphate acyltransferase transfers an acyl group from a corresponding acyl-CoA (such as lauroyl-, myristoyl-, or palmitoyl-CoA) to the sn-1 position, producing a lysophosphatidic acid (LysoPA) species. A second acyl chain, typically unsaturated, is added at the sn-2 position by 1-acylglycerol-3-phosphate O-acyltransferase, forming a fully acylated phosphatidic acid (PA). This PA is then activated by CDP-diglyceride synthetase using cytidine triphosphate (CTP) to yield CDP-diacylglycerol (CDP-DG), a key intermediate in the biosynthesis of phospholipids. Through the action of phosphatidylserine synthase, L-serine is incorporated to form phosphatidylserine (PS), which is subsequently decarboxylated by phosphatidylserine decarboxylase to produce phosphatidylethanolamine (PE). This PE can then undergo N-acylation of its ethanolamine headgroup, catalyzed by phospholipase A1, which transfers an additional acyl group (often saturated) from an acyl-CoA to form 1-Acyl-sn-glycero-3-phosphoethanolamine (N-acyl-PE). At this point, the N-acyl-PE molecule may function as a membrane-associated signaling or structural lipid. However, it can also be routed back into central metabolism. Glycerophosphoryl diester phosphodiesterase hydrolyzes the compound to yield 1-acyl-sn-glycerol 3-phosphate, ethanolamine, and a proton. The liberated ethanolamine is further catabolized by ethanolamine ammonia-lyase, which converts it into acetaldehyde and ammonia. Acetaldehyde is then oxidized by acetaldehyde dehydrogenase in the presence of NAD⁺ and Coenzyme A to form acetyl-CoA, a core metabolic intermediate that feeds directly into the TCA cycle or glycolysis via the acetyl-CoA.